One subsystem of Model Exported from COBRA Toolbox (emilpaulitz/PCM), a genome-scale metabolic model of an organism or community that the file does not name: 11 reactions and 19 genes.

reaction | equation | compartment | EC | gene rule | PMID
D-Fructose-1,6-bisphosphate 1-phosphohydrolase | H2O, water + Fructose 1,6-bisphosphate => Orthophosphate + 2 H+, proton + D-Fructose 6-phosphate | chloroplast | 3.1.3.11 | ATJea_3G49520 | -
D-glyceraldehyde-3-phosphate:NADP+ oxidoreductase (phosphorylating) | NADPH + H+, proton + 3-Phospho-D-glyceroyl phosphate => NADP+ + Orthophosphate + Glyceraldehyde 3-phosphate | chloroplast | 1.2.1.13, 1.2.1.59 | ATJea_3G35650 or (ATJea_1G21800 and ATJea_1G41980) or (ATJea_1G21800 and ATJea_3G35650) or (ATJea_1G41980 and ATJea_3G35650) | -
D-glyceraldehyde-3-phosphate aldose-ketose-isomerase | Glyceraldehyde 3-phosphate <=> glycerone phosphate | chloroplast | 5.3.1.1 | ATJea_2G21000 | -
D-fructose-1,6-bisphosphate D-glyceraldehyde-3-phosphate-lyase (glycerone-phosphate-forming) | Fructose 1,6-bisphosphate <=> 4 H+, proton + glycerone phosphate + Glyceraldehyde 3-phosphate | chloroplast | 4.1.2.13 | ATJea_2G10100 or ATJea_2G21170 or ATJea_4G45850 | -
D-Fructose 6-phosphate:D-glyceraldehyde-3-phosphate glycolaldehyde transferase | D-Fructose 6-phosphate + Glyceraldehyde 3-phosphate <=> 2 H+, proton + Xylulose 5-phosphate + Erythrose 4-phosphate | chloroplast | 2.2.1.1 | ATJea_2G44300 or ATJea_3G55870 | -
D-Ribulose-5-phosphate 3-epimerase | Ribulose 5-phosphate <=> Xylulose 5-phosphate | chloroplast | 5.1.3.1 | ATJea_5G60170 | -
sedoheptulose 1,7-bisphosphate D-glyceraldehyde-3-phosphate-lyase | Sedoheptulose 1,7-bisphosphate <=> glycerone phosphate + Erythrose 4-phosphate | chloroplast | 4.1.2.13 | ATJea_2G10100 or ATJea_2G21170 or ATJea_4G45850 | -
Sedoheptulose 1,7-bisphosphate 1-phosphohydrolase | H2O, water + Sedoheptulose 1,7-bisphosphate => Orthophosphate + Sedoheptulose 7-phosphate | chloroplast | 3.1.3.11, 3.1.3.37 | ATJea_3G51260 | -
Ru5P kinase | Adenosine 5-triphosphate + Ribulose 5-phosphate => Adenosine 5-diphosphate + H+, proton + Ribulose 1,5-bisphosphate | chloroplast | 2.7.1.19 | ATJea_1G38550 | -
ATP:3-phospho-D-glycerate 1-phosphotransferase | Adenosine 5-triphosphate + 3-Phosphoglycerate <=> Adenosine 5-diphosphate + 3-Phospho-D-glyceroyl phosphate | chloroplast | 2.7.2.3 | ATJea_1G50830 or ATJea_3G21640 | -
RuBisCO | H2O, water + CO2, carbon dioxide + Ribulose 1,5-bisphosphate => 2 H+, proton + 2 3-Phosphoglycerate + rubisco carboxylation/oxygenation constraint | chloroplast | 4.1.1.39 | (ATJea_1G59840 and AtCg00490) or (ATJea_5G38140 and AtCg00490) or (ATJea_5G38150 and AtCg00490) | -

Genes: ATJea_3G49520, ATJea_2G21000, ATJea_3G35650, ATJea_1G21800, ATJea_1G41980, ATJea_2G44300, ATJea_3G55870, ATJea_2G10100, ATJea_2G21170, ATJea_4G45850, ATJea_1G50830, ATJea_3G21640, ATJea_5G60170, ATJea_3G51260, ATJea_1G59840, AtCg00490, ATJea_5G38140, ATJea_5G38150, ATJea_1G38550

Subsystem: MetaCyc:Calvin-Benson-Bassham cycle